Fatty acid synthesis in Acinetobacter baumannii OIFC087
Subsystem of AGORA2 Acinetobacter baumannii OIFC087, a genome-scale metabolic model of Acinetobacter baumannii OIFC087, version 2.01. It holds 131 reactions and 29 genes.

1. 10-methyl-trans-undec-2-enoyl-ACPNAD+ oxidoreductase (A-specific), EC 1.3.1.9
   10-methyl-trans-undec-2-enoyl-ACP + H+ + NADH -> 10-methyl-undecanoyl-ACP + NAD+  (cytosol)
   Genes: ACIN5087_RS11645
   MetaNetX MNXR27722

2. 10-methyl-undecanoyl-ACPmalonyl-[acyl-carrier-protein] C-acyltransferase (decarboxylating), EC 2.3.1.41
   10-methyl-undecanoyl-ACP + H+ + Malonyl-[acyl-carrier protein] -> 12-methyl-3-oxo-tridecanoyl-ACP + acyl carrier protein + CO2  (cytosol)
   Genes: ACIN5087_RS07355 and unknown gene
   MetaNetX MNXR47572

3. 12-methyl-3-oxo-tridecanoyl-ACPNADP+ oxidoreductase, EC 1.1.1.100
   12-methyl-3-oxo-tridecanoyl-ACP + H+ + NADPH <-> 12-methyl-3-hydroxy-tridecanoyl-ACP + NADP+  (cytosol)
   Genes: ACIN5087_RS14515 or ACIN5087_RS14450 or ACIN5087_RS15805 or ACIN5087_RS13855 or ACIN5087_RS09175 or ACIN5087_RS14965
   MetaNetX MNXR27700

4. Fatty-acyl-ACP synthase (n-C14:0ACP), reversed
   acyl carrier protein + CO2 + H2O + Myristoyl-ACP (n-C14:0ACP) + 2 NADP+ -> Dodecanoyl-ACP (n-C12:0ACP) + 3 H+ + Malonyl-[acyl-carrier protein] + 2 NADPH  (cytosol)
   MetaNetX MNXR55397

5. 3-oxoacyl-[acyl-carrier-protein] synthase (n-C14:0), EC 2.3.1.41
   Dodecanoyl-ACP (n-C12:0ACP) + H+ + Malonyl-[acyl-carrier protein] -> 3-Oxotetradecanoyl-[acyl-carrier protein] + acyl carrier protein + CO2  (cytosol)
   Genes: (ACIN5087_RS07355 and unknown gene) or (ACIN5087_RS09380 or ACIN5087_RS12640)
   MetaNetX MNXR81382

6. 3-oxoacyl-[acyl-carrier-protein] reductase (n-C14:0), EC 1.1.1.100
   3-Oxotetradecanoyl-[acyl-carrier protein] + H+ + NADPH <-> (R)-3-Hydroxytetradecanoyl-[acyl-carrier protein] + NADP+  (cytosol)
   Genes: ACIN5087_RS14965 or ACIN5087_RS09175 or ACIN5087_RS15805 or ACIN5087_RS14450 or ACIN5087_RS14515 or ACIN5087_RS13855
   MetaNetX MNXR68185

7. 3-hydroxyacyl-[acyl-carrier-protein] dehydratase (n-C14:0), EC 4.2.1.59
   (R)-3-Hydroxytetradecanoyl-[acyl-carrier protein] -> H2O + trans-Tetradec-2-enoyl-[acyl-carrier protein]  (cytosol)
   MetaNetX MNXR68170

8. enoyl-[acyl-carrier-protein] reductase (NADH) (n-C14:0), EC 1.3.1.9
   H+ + NADH + trans-Tetradec-2-enoyl-[acyl-carrier protein] -> Myristoyl-ACP (n-C14:0ACP) + NAD+  (cytosol)
   Genes: ACIN5087_RS11645
   MetaNetX MNXR68773

9. 3-oxoacyl-[acyl-carrier-protein] synthase (n-C16:0), EC 2.3.1.41
   H+ + Malonyl-[acyl-carrier protein] + Myristoyl-ACP (n-C14:0ACP) -> 3-Oxohexadecanoyl-[acyl-carrier protein] + acyl carrier protein + CO2  (cytosol)
   Genes: (ACIN5087_RS07355 and unknown gene) or (ACIN5087_RS09380 or ACIN5087_RS12640)
   MetaNetX MNXR81383

10. 3-oxoacyl-[acyl-carrier-protein] reductase (n-C16:0), EC 1.1.1.100
   3-Oxohexadecanoyl-[acyl-carrier protein] + H+ + NADPH <-> R-3-hydroxypalmitoyl-[acyl-carrier protein] + NADP+  (cytosol)
   Genes: ACIN5087_RS14965 or ACIN5087_RS09175 or ACIN5087_RS15805 or ACIN5087_RS14515 or ACIN5087_RS14450 or ACIN5087_RS13855
   MetaNetX MNXR68186

11. 3-oxoacyl-[acyl-carrier-protein] synthase (n-C10:0), EC 2.3.1.41
   H+ + Malonyl-[acyl-carrier protein] + Octanoyl-ACP (n-C8:0ACP) -> 3-Oxodecanoyl-[acyl-carrier protein] + acyl carrier protein + CO2  (cytosol)
   Genes: (unknown gene and ACIN5087_RS07355) or (ACIN5087_RS12640 or ACIN5087_RS09380)
   MetaNetX MNXR81380

12. 3-oxoacyl-[acyl-carrier-protein] reductase (n-C10:0), EC 1.1.1.100
   3-Oxodecanoyl-[acyl-carrier protein] + H+ + NADPH <-> (R)-3-Hydroxydecanoyl-[acyl-carrier protein] + NADP+  (cytosol)
   Genes: ACIN5087_RS09175 or ACIN5087_RS14965 or ACIN5087_RS13855 or ACIN5087_RS14515 or ACIN5087_RS14450 or ACIN5087_RS15805
   MetaNetX MNXR68183

13. 3-hydroxyacyl-[acyl-carrier-protein] dehydratase (n-C10:0), EC 4.2.1.59
   (R)-3-Hydroxydecanoyl-[acyl-carrier protein] -> H2O + trans-Dec-2-enoyl-[acyl-carrier protein]  (cytosol)
   MetaNetX MNXR68167

14. enoyl-[acyl-carrier-protein] reductase (NADH) (n-C10:0), EC 1.3.1.9
   H+ + NADH + trans-Dec-2-enoyl-[acyl-carrier protein] -> Decanoyl-ACP (n-C10:0ACP) + NAD+  (cytosol)
   Genes: ACIN5087_RS11645
   MetaNetX MNXR68768

15. 3-oxoacyl-[acyl-carrier-protein] synthase (n-C12:0), EC 2.3.1.41
   Decanoyl-ACP (n-C10:0ACP) + H+ + Malonyl-[acyl-carrier protein] -> 3-Oxododecanoyl-[acyl-carrier protein] + acyl carrier protein + CO2  (cytosol)
   Genes: (unknown gene and ACIN5087_RS07355) or (ACIN5087_RS09380 or ACIN5087_RS12640)
   MetaNetX MNXR81381

16. 3-oxoacyl-[acyl-carrier-protein] reductase (n-C12:0), EC 1.1.1.100
   3-Oxododecanoyl-[acyl-carrier protein] + H+ + NADPH <-> (R)-3-Hydroxydodecanoyl-[acyl-carrier protein] + NADP+  (cytosol)
   Genes: ACIN5087_RS13855 or ACIN5087_RS15805 or ACIN5087_RS14450 or ACIN5087_RS14515 or ACIN5087_RS14965 or ACIN5087_RS09175
   MetaNetX MNXR68184

17. 3-hydroxyacyl-[acyl-carrier-protein] dehydratase (n-C12:0), EC 4.2.1.59
   (R)-3-Hydroxydodecanoyl-[acyl-carrier protein] -> H2O + trans-Dodec-2-enoyl-[acyl-carrier protein]  (cytosol)
   MetaNetX MNXR68168

18. enoyl-[acyl-carrier-protein] reductase (NADH) (n-C12:0), EC 1.3.1.9
   H+ + NADH + trans-Dodec-2-enoyl-[acyl-carrier protein] -> Dodecanoyl-ACP (n-C12:0ACP) + NAD+  (cytosol)
   Genes: ACIN5087_RS11645
   MetaNetX MNXR68770

19. 10-methyl-dodecanoyl-ACPmalonyl-[acyl-carrier-protein] C-acyltransferase (decarboxylating), EC 2.3.1.41
   10-methyl-dodecanoyl-ACP + H+ + Malonyl-[acyl-carrier protein] -> 12-methyl-3-oxo-tetra-decanoyl-ACP + acyl carrier protein + CO2  (cytosol)
   Genes: unknown gene and ACIN5087_RS07355
   MetaNetX MNXR47558

20. 12-methyl-3-oxo-tetra-decanoyl-ACPNADP+ oxidoreductase, EC 1.1.1.100
   12-methyl-3-oxo-tetra-decanoyl-ACP + H+ + NADPH <-> 12-methyl-3-hydroxy-tetra-decanoyl-ACP + NADP+  (cytosol)
   Genes: ACIN5087_RS14965 or ACIN5087_RS09175 or ACIN5087_RS15805 or ACIN5087_RS14515 or ACIN5087_RS14450 or ACIN5087_RS13855
   MetaNetX MNXR27650

21. 12-methyl-3-hydroxy-tetra-decanoyl-ACP hydro-lyase, EC 4.2.1.59
   12-methyl-3-hydroxy-tetra-decanoyl-ACP -> 12-methyl-trans-tetra-dec-2-enoyl-ACP + H2O  (cytosol)
   MetaNetX MNXR27651

22. 12-methyl-trans-tetra-dec-2-enoyl-ACPNAD+ oxidoreductase (A-specific), EC 1.3.1.9
   12-methyl-trans-tetra-dec-2-enoyl-ACP + H+ + NADH -> 12-methyl-tetra-decanoyl-ACP + NAD+  (cytosol)
   Genes: ACIN5087_RS11645
   MetaNetX MNXR27711

23. 12-methyl-tetra-decanoyl-ACPmalonyl-[acyl-carrier-protein] C-acyltransferase (decarboxylating), EC 2.3.1.41
   12-methyl-tetra-decanoyl-ACP + H+ + Malonyl-[acyl-carrier protein] -> 14-methyl-3-oxo-hexa-decanoyl-ACP + acyl carrier protein + CO2  (cytosol)
   Genes: ACIN5087_RS07355 and unknown gene
   MetaNetX MNXR47559

24. 14-methyl-3-oxo-hexa-decanoyl-ACPNADP+ oxidoreductase, EC 1.1.1.100
   14-methyl-3-oxo-hexa-decanoyl-ACP + H+ + NADPH <-> 14-methyl-3-hydroxy-hexa-decanoyl-ACP + NADP+  (cytosol)
   Genes: ACIN5087_RS14965 or ACIN5087_RS09175 or ACIN5087_RS15805 or ACIN5087_RS14515 or ACIN5087_RS14450 or ACIN5087_RS13855
   MetaNetX MNXR27654

25. 14-methyl-3-hydroxy-hexa-decanoyl-ACP hydro-lyase, EC 4.2.1.59
   14-methyl-3-hydroxy-hexa-decanoyl-ACP -> 14-methyl-trans-hexa-dec-2-enoyl-ACP + H2O  (cytosol)
   MetaNetX MNXR27655

26. 14-methyl-trans-hexa-dec-2-enoyl-ACPNAD+ oxidoreductase (A-specific), EC 1.3.1.9
   14-methyl-trans-hexa-dec-2-enoyl-ACP + H+ + NADH -> 14-methyl-hexa-decanoyl-ACP + NAD+  (cytosol)
   Genes: ACIN5087_RS11645
   MetaNetX MNXR27712

27. 11-methyl-dodecanoyl-ACPmalonyl-[acyl-carrier-protein] C-acyltransferase (decarboxylating), EC 2.3.1.41
   11-methyl-dodecanoyl-ACP + H+ + Malonyl-[acyl-carrier protein] -> 13-methyl-3-oxo-tetra-decanoyl-ACP + acyl carrier protein + CO2  (cytosol)
   Genes: unknown gene and ACIN5087_RS07355
   MetaNetX MNXR47565

28. 13-methyl-3-oxo-tetra-decanoyl-ACPNADP+ oxidoreductase, EC 1.1.1.100
   13-methyl-3-oxo-tetra-decanoyl-ACP + H+ + NADPH <-> 13-methyl-3-hydroxy-tetra-decanoyl-ACP + NADP+  (cytosol)
   Genes: ACIN5087_RS14965 or ACIN5087_RS09175 or ACIN5087_RS15805 or ACIN5087_RS14450 or ACIN5087_RS14515 or ACIN5087_RS13855
   MetaNetX MNXR27675

29. 13-methyl-3-hydroxy-tetra-decanoyl-ACP hydro-lyase, EC 4.2.1.59
   13-methyl-3-hydroxy-tetra-decanoyl-ACP -> 13-methyl-trans-tetra-dec-2-enoyl-ACP + H2O  (cytosol)
   MetaNetX MNXR27676

30. 13-methyl-trans-tetra-dec-2-enoyl-ACPNAD+ oxidoreductase (A-specific), EC 1.3.1.9
   13-methyl-trans-tetra-dec-2-enoyl-ACP + H+ + NADH -> 13-methyl-tetra-decanoyl-ACP + NAD+  (cytosol)
   Genes: ACIN5087_RS11645
   MetaNetX MNXR27717

31. 13-methyl-tetra-decanoyl-ACPmalonyl-[acyl-carrier-protein] C-acyltransferase (decarboxylating), EC 2.3.1.41
   13-methyl-tetra-decanoyl-ACP + H+ + Malonyl-[acyl-carrier protein] -> 15-methyl-3-oxo-hexa-decanoyl-ACP + acyl carrier protein + CO2  (cytosol)
   Genes: unknown gene and ACIN5087_RS07355
   MetaNetX MNXR47566

32. 15-methyl-3-oxo-hexa-decanoyl-ACPNADP+ oxidoreductase, EC 1.1.1.100
   15-methyl-3-oxo-hexa-decanoyl-ACP + H+ + NADPH <-> 15-methyl-3-hydroxy-hexa-decanoyl-ACP + NADP+  (cytosol)
   Genes: ACIN5087_RS13855 or ACIN5087_RS14450 or ACIN5087_RS14515 or ACIN5087_RS15805 or ACIN5087_RS09175 or ACIN5087_RS14965
   MetaNetX MNXR27679

33. 15-methyl-3-hydroxy-hexa-decanoyl-ACP hydro-lyase, EC 4.2.1.59
   15-methyl-3-hydroxy-hexa-decanoyl-ACP -> 15-methyl-trans-hexa-dec-2-enoyl-ACP + H2O  (cytosol)
   MetaNetX MNXR27680

34. 15-methyl-trans-hexa-dec-2-enoyl-ACPNAD+ oxidoreductase (A-specific), EC 1.3.1.9
   15-methyl-trans-hexa-dec-2-enoyl-ACP + H+ + NADH -> 15-methyl-hexa-decanoyl-ACP + NAD+  (cytosol)
   Genes: ACIN5087_RS11645
   MetaNetX MNXR27718

35. 12-methyl-tridecanoyl-ACPmalonyl-[acyl-carrier-protein] C-acyltransferase (decarboxylating), EC 2.3.1.41
   12-methyl-tridecanoyl-ACP + H+ + Malonyl-[acyl-carrier protein] -> 14-methyl-3-oxo-pentadecanoyl-ACP + acyl carrier protein + CO2  (cytosol)
   Genes: unknown gene and ACIN5087_RS07355
   MetaNetX MNXR47573

36. 14-methyl-3-oxo-pentadecanoyl-ACPNADP+ oxidoreductase, EC 1.1.1.100
   14-methyl-3-oxo-pentadecanoyl-ACP + H+ + NADPH <-> 14-methyl-3-hydroxy-pentadecanoyl-ACP + NADP+  (cytosol)
   Genes: ACIN5087_RS09175 or ACIN5087_RS14965 or ACIN5087_RS13855 or ACIN5087_RS14450 or ACIN5087_RS14515 or ACIN5087_RS15805
   MetaNetX MNXR27704

37. 3-oxoacyl-[acyl-carrier-protein] synthase (n-C18:0), EC 2.3.1.41
   H+ + Malonyl-[acyl-carrier protein] + Palmitoyl-ACP (n-C16:0ACP) -> 3-Oxooctadecanoyl-[acyl-carrier protein] + acyl carrier protein + CO2  (cytosol)
   Genes: ACIN5087_RS07355 and unknown gene
   MetaNetX MNXR79893

38. 3-oxoacyl-[acyl-carrier-protein] reductase (n-C18:0), EC 1.1.1.100
   3-Oxooctadecanoyl-[acyl-carrier protein] + H+ + NADPH <-> (R)-3-Hydroxyoctadecanoyl-[acyl-carrier protein] + NADP+  (cytosol)
   Genes: ACIN5087_RS15805 or ACIN5087_RS14450 or ACIN5087_RS14515 or ACIN5087_RS13855 or ACIN5087_RS14965 or ACIN5087_RS09175
   MetaNetX MNXR27735

39. 3-hydroxyacyl-[acyl-carrier-protein] dehydratase (n-C18:0), EC 4.2.1.59
   (R)-3-Hydroxyoctadecanoyl-[acyl-carrier protein] -> H2O + trans-octadec-2-enoyl-[acyl-carrier protein]  (cytosol)
   MetaNetX MNXR27736

40. enoyl-[acyl-carrier-protein] reductase (NADH) (n-C18:0), EC 1.3.1.9
   H+ + NADH + trans-octadec-2-enoyl-[acyl-carrier protein] -> NAD+ + Octadecanoyl-ACP (n-C18:0ACP)  (cytosol)
   Genes: ACIN5087_RS11645
   MetaNetX MNXR27738

41. 2-methylpropionyl-ACPmalonyl-[acyl-carrier-protein] C-acyltransferase (decarboxylating), EC 2.3.1.41
   2-methylpropionyl-ACP,isobutyryl-ACP + H+ + Malonyl-[acyl-carrier protein] -> 4-methyl-3-oxo-pentanoyl-ACP + acyl carrier protein + CO2  (cytosol)
   Genes: unknown gene and ACIN5087_RS07355
   MetaNetX MNXR47568

42. 4-methyl-3-oxo-pentanoyl-ACPNADP+ oxidoreductase, EC 1.1.1.100
   4-methyl-3-oxo-pentanoyl-ACP + H+ + NADPH <-> 4-methyl-3-hydroxy-pentanoyl-ACP + NADP+  (cytosol)
   Genes: ACIN5087_RS13855 or ACIN5087_RS15805 or ACIN5087_RS14515 or ACIN5087_RS14450 or ACIN5087_RS14965 or ACIN5087_RS09175
   MetaNetX MNXR27684

43. 3-methylbutanoyl-ACPmalonyl-[acyl-carrier-protein] C-acyltransferase (decarboxylating), EC 2.3.1.41
   3-methylbutanoyl-ACP,isovaleryl-ACP + H+ + Malonyl-[acyl-carrier protein] -> 5-methyl-3-oxo-hexanoyl-ACP + acyl carrier protein + CO2  (cytosol)
   Genes: ACIN5087_RS07355 and unknown gene
   MetaNetX MNXR47561

44. 5-methyl-3-oxo-hexanoyl-ACPNADP+ oxidoreductase, EC 1.1.1.100
   5-methyl-3-oxo-hexanoyl-ACP + H+ + NADPH <-> 5-methyl-3-hydroxy-hexanoyl-ACP + NADP+  (cytosol)
   Genes: ACIN5087_RS14965 or ACIN5087_RS09175 or ACIN5087_RS15805 or ACIN5087_RS14450 or ACIN5087_RS14515 or ACIN5087_RS13855
   MetaNetX MNXR27659

45. 5-methyl-3-hydroxy-hexanoyl-ACP hydro-lyase, EC 4.2.1.59
   5-methyl-3-hydroxy-hexanoyl-ACP -> 5-methyl-trans-hex-2-enoyl-ACP + H2O  (cytosol)
   MetaNetX MNXR27660

46. 5-methyl-trans-hex-2-enoyl-ACPNAD+ oxidoreductase (A-specific), EC 1.3.1.9
   5-methyl-trans-hex-2-enoyl-ACP + H+ + NADH -> 5-methyl-hexanoyl-ACP + NAD+  (cytosol)
   Genes: ACIN5087_RS11645
   MetaNetX MNXR27713

47. 5-methyl-hexanoyl-ACPmalonyl-[acyl-carrier-protein] C-acyltransferase (decarboxylating), EC 2.3.1.41
   5-methyl-hexanoyl-ACP + H+ + Malonyl-[acyl-carrier protein] -> 7-methyl-3-oxo-octanoyl-ACP + acyl carrier protein + CO2  (cytosol)
   Genes: unknown gene and ACIN5087_RS07355
   MetaNetX MNXR47562

48. 7-methyl-3-oxo-octanoyl-ACPNADP+ oxidoreductase, EC 1.1.1.100
   7-methyl-3-oxo-octanoyl-ACP + H+ + NADPH <-> 7-methyl-3-hydroxy-octanoyl-ACP + NADP+  (cytosol)
   Genes: ACIN5087_RS14965 or ACIN5087_RS09175 or ACIN5087_RS15805 or ACIN5087_RS14515 or ACIN5087_RS14450 or ACIN5087_RS13855
   MetaNetX MNXR27663

49. 7-methyl-3-hydroxy-octanoyl-ACP hydro-lyase, EC 4.2.1.59
   7-methyl-3-hydroxy-octanoyl-ACP -> 7-methyl-trans-oct-2-enoyl-ACP + H2O  (cytosol)
   MetaNetX MNXR27664

50. 7-methyl-trans-oct-2-enoyl-ACPNAD+ oxidoreductase (A-specific), EC 1.3.1.9
   7-methyl-trans-oct-2-enoyl-ACP + H+ + NADH -> 7-methyl-octanoyl-ACP + NAD+  (cytosol)
   Genes: ACIN5087_RS11645
   MetaNetX MNXR27714

51. 7-methyl-octanoyl-ACPmalonyl-[acyl-carrier-protein] C-acyltransferase (decarboxylating), EC 2.3.1.41
   7-methyl-octanoyl-ACP + H+ + Malonyl-[acyl-carrier protein] -> 9-methyl-3-oxo-decanoyl-ACP + acyl carrier protein + CO2  (cytosol)
   Genes: ACIN5087_RS07355 and unknown gene
   MetaNetX MNXR47563

52. 9-methyl-3-oxo-decanoyl-ACPNADP+ oxidoreductase, EC 1.1.1.100
   9-methyl-3-oxo-decanoyl-ACP + H+ + NADPH <-> 9-methyl-3-hydroxy-decanoyl-ACP + NADP+  (cytosol)
   Genes: ACIN5087_RS13855 or ACIN5087_RS14515 or ACIN5087_RS14450 or ACIN5087_RS15805 or ACIN5087_RS09175 or ACIN5087_RS14965
   MetaNetX MNXR27667

53. 9-methyl-3-hydroxy-decanoyl-ACP hydro-lyase, EC 4.2.1.59
   9-methyl-3-hydroxy-decanoyl-ACP -> 9-methyl-trans-dec-2-enoyl-ACP + H2O  (cytosol)
   MetaNetX MNXR27668

54. 9-methyl-trans-dec-2-enoyl-ACPNAD+ oxidoreductase (A-specific), EC 1.3.1.9
   9-methyl-trans-dec-2-enoyl-ACP + H+ + NADH -> 9-methyl-decanoyl-ACP + NAD+  (cytosol)
   Genes: ACIN5087_RS11645
   MetaNetX MNXR27715

55. 9-methyl-decanoyl-ACPmalonyl-[acyl-carrier-protein] C-acyltransferase (decarboxylating), EC 2.3.1.41
   9-methyl-decanoyl-ACP + H+ + Malonyl-[acyl-carrier protein] -> 11-methyl-3-oxo-dodecanoyl-ACP + acyl carrier protein + CO2  (cytosol)
   Genes: ACIN5087_RS07355 and unknown gene
   MetaNetX MNXR47564

56. 11-methyl-3-oxo-dodecanoyl-ACPNADP+ oxidoreductase, EC 1.1.1.100
   11-methyl-3-oxo-dodecanoyl-ACP + H+ + NADPH <-> 11-methyl-3-hydroxy-dodecanoyl-ACP + NADP+  (cytosol)
   Genes: ACIN5087_RS14965 or ACIN5087_RS09175 or ACIN5087_RS13855 or ACIN5087_RS15805 or ACIN5087_RS14450 or ACIN5087_RS14515
   MetaNetX MNXR27671

57. 11-methyl-3-hydroxy-dodecanoyl-ACP hydro-lyase, EC 4.2.1.59
   11-methyl-3-hydroxy-dodecanoyl-ACP -> 11-methyl-trans-dodec-2-enoyl-ACP + H2O  (cytosol)
   MetaNetX MNXR27672

58. 11-methyl-trans-dodec-2-enoyl-ACPNAD+ oxidoreductase (A-specific), EC 1.3.1.9
   11-methyl-trans-dodec-2-enoyl-ACP + H+ + NADH -> 11-methyl-dodecanoyl-ACP + NAD+  (cytosol)
   Genes: ACIN5087_RS11645
   MetaNetX MNXR27716

59. 4-methyl-3-oxo-hexanoyl-ACPmalonyl-[acyl-carrier-protein] C-acyltransferase (decarboxylating), EC 2.3.1.41
   2-methylbutanoyl-ACP,2-methylbutyryl-ACP + H+ + Malonyl-[acyl-carrier protein] -> 4-methyl-3-oxo-hexanoyl-ACP + acyl carrier protein + CO2  (cytosol)
   Genes: unknown gene and ACIN5087_RS07355
   MetaNetX MNXR47554

60. 4-methyl-3-oxo-hexanoyl-ACPNADP+ oxidoreductase, EC 1.1.1.100
   4-methyl-3-oxo-hexanoyl-ACP + H+ + NADPH <-> 4-methyl-3-hydroxy-hexanoyl-ACP + NADP+  (cytosol)
   Genes: ACIN5087_RS09175 or ACIN5087_RS14965 or ACIN5087_RS13855 or ACIN5087_RS14515 or ACIN5087_RS14450 or ACIN5087_RS15805
   MetaNetX MNXR27634

61. 4-methyl-3-hydroxy-hexanoyl-ACP hydro-lyase, EC 4.2.1.59
   4-methyl-3-hydroxy-hexanoyl-ACP -> 4-methyl-trans-hex-2-enoyl-ACP + H2O  (cytosol)
   MetaNetX MNXR27635

62. 4-methyl-trans-hex-2-enoyl-ACPNAD+ oxidoreductase (A-specific), EC 1.3.1.9
   4-methyl-trans-hex-2-enoyl-ACP + H+ + NADH -> 4-methyl-hexanoyl-ACP + NAD+  (cytosol)
   Genes: ACIN5087_RS11645
   MetaNetX MNXR27707

63. 4-methyl-hexanoyl-ACPmalonyl-[acyl-carrier-protein] C-acyltransferase (decarboxylating), EC 2.3.1.41
   4-methyl-hexanoyl-ACP + H+ + Malonyl-[acyl-carrier protein] -> 6-methyl-3-oxo-octanoyl-ACP + acyl carrier protein + CO2  (cytosol)
   Genes: unknown gene and ACIN5087_RS07355
   MetaNetX MNXR47555

64. 6-methyl-3-oxo-octanoyl-ACPNADP+ oxidoreductase, EC 1.1.1.100
   6-methyl-3-oxo-octanoyl-ACP + H+ + NADPH <-> 6-methyl-3-hydroxy-octanoyl-ACP + NADP+  (cytosol)
   Genes: ACIN5087_RS09175 or ACIN5087_RS14965 or ACIN5087_RS14515 or ACIN5087_RS14450 or ACIN5087_RS15805 or ACIN5087_RS13855
   MetaNetX MNXR27638

65. 6-methyl-3-hydroxy-octanoyl-ACP hydro-lyase, EC 4.2.1.59
   6-methyl-3-hydroxy-octanoyl-ACP -> 6-methyl-trans-oct-2-enoyl-ACP + H2O  (cytosol)
   MetaNetX MNXR27639

66. 6-methyl-trans-oct-2-enoyl-ACPNAD+ oxidoreductase (A-specific), EC 1.3.1.9
   6-methyl-trans-oct-2-enoyl-ACP + H+ + NADH -> 6-methyl-octanoyl-ACP + NAD+  (cytosol)
   Genes: ACIN5087_RS11645
   MetaNetX MNXR27708

67. 6-methyl-octanoyl-ACPmalonyl-[acyl-carrier-protein] C-acyltransferase (decarboxylating), EC 2.3.1.41
   6-methyl-octanoyl-ACP + H+ + Malonyl-[acyl-carrier protein] -> 8-methyl-3-oxo-decanoyl-ACP + acyl carrier protein + CO2  (cytosol)
   Genes: unknown gene and ACIN5087_RS07355
   MetaNetX MNXR47556

68. 8-methyl-3-oxo-decanoyl-ACPNADP+ oxidoreductase, EC 1.1.1.100
   8-methyl-3-oxo-decanoyl-ACP + H+ + NADPH <-> 8-methyl-3-hydroxy-decanoyl-ACP + NADP+  (cytosol)
   Genes: ACIN5087_RS09175 or ACIN5087_RS14965 or ACIN5087_RS13855 or ACIN5087_RS14515 or ACIN5087_RS14450 or ACIN5087_RS15805
   MetaNetX MNXR27642

69. 8-methyl-3-hydroxy-decanoyl-ACP hydro-lyase, EC 4.2.1.59
   8-methyl-3-hydroxy-decanoyl-ACP -> 8-methyl-trans-dec-2-enoyl-ACP + H2O  (cytosol)
   MetaNetX MNXR27643

70. 8-methyl-trans-dec-2-enoyl-ACPNAD+ oxidoreductase (A-specific), EC 1.3.1.9
   8-methyl-trans-dec-2-enoyl-ACP + H+ + NADH -> 8-methyl-decanoyl-ACP + NAD+  (cytosol)
   Genes: ACIN5087_RS11645
   MetaNetX MNXR27709

71. 8-methyl-decanoyl-ACPmalonyl-[acyl-carrier-protein] C-acyltransferase (decarboxylating), EC 2.3.1.41
   8-methyl-decanoyl-ACP + H+ + Malonyl-[acyl-carrier protein] -> 10-methyl-3-oxo-dodecanoyl-ACP + acyl carrier protein + CO2  (cytosol)
   Genes: unknown gene and ACIN5087_RS07355
   MetaNetX MNXR47557

72. 10-methyl-3-oxo-dodecanoyl-ACPNADP+ oxidoreductase, EC 1.1.1.100
   10-methyl-3-oxo-dodecanoyl-ACP + H+ + NADPH <-> 10-methyl-3-hydroxy-dodecanoyl-ACP + NADP+  (cytosol)
   Genes: ACIN5087_RS14515 or ACIN5087_RS14450 or ACIN5087_RS15805 or ACIN5087_RS13855 or ACIN5087_RS09175 or ACIN5087_RS14965
   MetaNetX MNXR27646

73. 10-methyl-3-hydroxy-dodecanoyl-ACP hydro-lyase, EC 4.2.1.59
   10-methyl-3-hydroxy-dodecanoyl-ACP -> 10-methyl-trans-dodec-2-enoyl-ACP + H2O  (cytosol)
   MetaNetX MNXR27647

74. 10-methyl-trans-dodec-2-enoyl-ACPNAD+ oxidoreductase (A-specific), EC 1.3.1.9
   10-methyl-trans-dodec-2-enoyl-ACP + H+ + NADH -> 10-methyl-dodecanoyl-ACP + NAD+  (cytosol)
   Genes: ACIN5087_RS11645
   MetaNetX MNXR27710

75. 4-methyl-pentanoyl-ACPmalonyl-[acyl-carrier-protein] C-acyltransferase (decarboxylating), EC 2.3.1.41
   4-methyl-pentanoyl-ACP + H+ + Malonyl-[acyl-carrier protein] -> 6-methyl-3-oxo-heptanoyl-ACP + acyl carrier protein + CO2  (cytosol)
   Genes: unknown gene and ACIN5087_RS07355
   MetaNetX MNXR47569

76. 6-methyl-3-oxo-heptanoyl-ACPNADP+ oxidoreductase, EC 1.1.1.100
   6-methyl-3-oxo-heptanoyl-ACP + H+ + NADPH <-> 6-methyl-3-hydroxy-heptanoyl-ACP + NADP+  (cytosol)
   Genes: ACIN5087_RS09175 or ACIN5087_RS14965 or ACIN5087_RS14450 or ACIN5087_RS14515 or ACIN5087_RS15805 or ACIN5087_RS13855
   MetaNetX MNXR27688

77. 3-oxoacyl-[acyl-carrier-protein] synthase (n-C6:0), EC 2.3.1.41
   Butyryl-ACP (n-C4:0ACP) + H+ + Malonyl-[acyl-carrier protein] -> 3-Oxohexanoyl-[acyl-carrier protein] + acyl carrier protein + CO2  (cytosol)
   Genes: (ACIN5087_RS07355 and unknown gene) or (ACIN5087_RS12640 or ACIN5087_RS09380)
   MetaNetX MNXR81385

78. 3-oxoacyl-[acyl-carrier-protein] reductase (n-C6:0), EC 1.1.1.100
   3-Oxohexanoyl-[acyl-carrier protein] + H+ + NADPH <-> (R)-3-Hydroxyhexanoyl-[acyl-carrier protein] + NADP+  (cytosol)
   Genes: ACIN5087_RS13855 or ACIN5087_RS15805 or ACIN5087_RS14450 or ACIN5087_RS14515 or ACIN5087_RS14965 or ACIN5087_RS09175
   MetaNetX MNXR68190

79. 3-hydroxyacyl-[acyl-carrier-protein] dehydratase (n-C6:0), EC 4.2.1.59
   (R)-3-Hydroxyhexanoyl-[acyl-carrier protein] -> H2O + trans-Hex-2-enoyl-[acyl-carrier protein]  (cytosol)
   MetaNetX MNXR68177

80. enoyl-[acyl-carrier-protein] reductase (NADH) (n-C6:0), EC 1.3.1.9
   H+ + NADH + trans-Hex-2-enoyl-[acyl-carrier protein] -> Hexanoyl-ACP (n-C6:0ACP) + NAD+  (cytosol)
   Genes: ACIN5087_RS11645
   MetaNetX MNXR68780

81. 3-oxoacyl-[acyl-carrier-protein] synthase (n-C8:0), EC 2.3.1.41
   H+ + Hexanoyl-ACP (n-C6:0ACP) + Malonyl-[acyl-carrier protein] -> 3-Oxooctanoyl-[acyl-carrier protein] + acyl carrier protein + CO2  (cytosol)
   Genes: (ACIN5087_RS07355 and unknown gene) or (ACIN5087_RS09380 or ACIN5087_RS12640)
   MetaNetX MNXR81386

82. 3-oxoacyl-[acyl-carrier-protein] reductase (n-C8:0), EC 1.1.1.100
   3-Oxooctanoyl-[acyl-carrier protein] + H+ + NADPH <-> (R)-3-Hydroxyoctanoyl-[acyl-carrier protein] + NADP+  (cytosol)
   Genes: ACIN5087_RS13855 or ACIN5087_RS15805 or ACIN5087_RS14515 or ACIN5087_RS14450 or ACIN5087_RS14965 or ACIN5087_RS09175
   MetaNetX MNXR68191

83. 3-hydroxyacyl-[acyl-carrier-protein] dehydratase (n-C8:0), EC 4.2.1.59
   (R)-3-Hydroxyoctanoyl-[acyl-carrier protein] -> H2O + trans-Oct-2-enoyl-[acyl-carrier protein]  (cytosol)
   MetaNetX MNXR68178

84. enoyl-[acyl-carrier-protein] reductase (NADH) (n-C8:0), EC 1.3.1.9
   H+ + NADH + trans-Oct-2-enoyl-[acyl-carrier protein] -> NAD+ + Octanoyl-ACP (n-C8:0ACP)  (cytosol)
   Genes: ACIN5087_RS11645
   MetaNetX MNXR68782

85. 6-methyl-heptanoyl-ACPmalonyl-[acyl-carrier-protein] C-acyltransferase (decarboxylating), EC 2.3.1.41
   6-methyl-heptanoyl-ACP + H+ + Malonyl-[acyl-carrier protein] -> 8-methyl-3-oxo-nonanoyl-ACP + acyl carrier protein + CO2  (cytosol)
   Genes: unknown gene and ACIN5087_RS07355
   MetaNetX MNXR47570

86. 8-methyl-3-oxo-nonanoyl-ACPNADP+ oxidoreductase, EC 1.1.1.100
   8-methyl-3-oxo-nonanoyl-ACP + H+ + NADPH <-> 8-methyl-3-hydroxy-nonanoyl-ACP + NADP+  (cytosol)
   Genes: ACIN5087_RS14965 or ACIN5087_RS09175 or ACIN5087_RS13855 or ACIN5087_RS15805 or ACIN5087_RS14515 or ACIN5087_RS14450
   MetaNetX MNXR27692

87. 8-methyl-nonanoyl-ACPmalonyl-[acyl-carrier-protein] C-acyltransferase (decarboxylating), EC 2.3.1.41
   8-methyl-nonanoyl-ACP + H+ + Malonyl-[acyl-carrier protein] -> 10-methyl-3-oxo-undecanoyl-ACP + acyl carrier protein + CO2  (cytosol)
   Genes: unknown gene and ACIN5087_RS07355
   MetaNetX MNXR47571

88. 10-methyl-3-oxo-undecanoyl-ACPNADP+ oxidoreductase, EC 1.1.1.100
   10-methyl-3-oxo-undecanoyl-ACP + H+ + NADPH <-> 10-methyl-3-hydroxy-undecanoyl-ACP + NADP+  (cytosol)
   Genes: ACIN5087_RS13855 or ACIN5087_RS15805 or ACIN5087_RS14450 or ACIN5087_RS14515 or ACIN5087_RS14965 or ACIN5087_RS09175
   MetaNetX MNXR27696

89. beta-ketoacyl-ACP synthase, EC 2.3.1.41
   Acetyl-ACP + H+ + Malonyl-[acyl-carrier protein] -> acyl carrier protein + Acetoacetyl-ACP + CO2  (cytosol)
   Genes: (unknown gene and ACIN5087_RS07355) or (ACIN5087_RS09380 or ACIN5087_RS12640)
   MetaNetX MNXR83172

90. 3-oxoacyl-[acyl-carrier-protein] reductase (n-C4:0), EC 1.1.1.100
   Acetoacetyl-ACP + H+ + NADPH <-> (3R)-3-Hydroxyacyl-[acyl-carrier protein] + NADP+  (cytosol)
   Genes: ACIN5087_RS13855 or ACIN5087_RS15805 or ACIN5087_RS14515 or ACIN5087_RS14450 or ACIN5087_RS14965 or ACIN5087_RS09175
   MetaNetX MNXR74285

91. 3-hydroxyacyl-[acyl-carrier-protein] dehydratase (n-C4:0), EC 4.2.1.59
   (3R)-3-Hydroxyacyl-[acyl-carrier protein] -> But-2-enoyl-[acyl-carrier protein] + H2O  (cytosol)
   MetaNetX MNXR71008

92. enoyl-[acyl-carrier-protein] reductase (NADH) (n-C4:0), EC 1.3.1.9
   But-2-enoyl-[acyl-carrier protein] + H+ + NADH -> Butyryl-ACP (n-C4:0ACP) + NAD+  (cytosol)
   Genes: ACIN5087_RS11645

93. 12-methyl-trans-tridec-2-enoyl-ACPNAD+ oxidoreductase (A-specific), EC 1.3.1.9
   12-methyl-trans-tridec-2-enoyl-ACP + H+ + NADH -> 12-methyl-tridecanoyl-ACP + NAD+  (cytosol)
   Genes: ACIN5087_RS11645
   MetaNetX MNXR27723

94. 14-methyl-trans-pentadec-2-enoyl-ACPNAD+ oxidoreductase (A-specific), EC 1.3.1.9
   14-methyl-trans-pentadec-2-enoyl-ACP + H+ + NADH -> 14-methyl-pentadecanoyl-ACP + NAD+  (cytosol)
   Genes: ACIN5087_RS11645
   MetaNetX MNXR27724

95. enoyl-[acyl-carrier-protein] reductase (NADH) (n-C16:0), EC 1.3.1.9
   H+ + NADH + trans-Hexadec-2-enoyl-[acyl-carrier protein] -> NAD+ + Palmitoyl-ACP (n-C16:0ACP)  (cytosol)
   Genes: ACIN5087_RS11645
   MetaNetX MNXR74372

96. 4-methyl-trans-pent-2-enoyl-ACPNAD+ oxidoreductase (A-specific), EC 1.3.1.9
   4-methyl-trans-pent-2-enoyl-ACP + H+ + NADH -> 4-methyl-pentanoyl-ACP + NAD+  (cytosol)
   Genes: ACIN5087_RS11645
   MetaNetX MNXR27719

97. 6-methyl-trans-hept-2-enoyl-ACPNAD+ oxidoreductase (A-specific), EC 1.3.1.9
   6-methyl-trans-hept-2-enoyl-ACP + H+ + NADH -> 6-methyl-heptanoyl-ACP + NAD+  (cytosol)
   Genes: ACIN5087_RS11645
   MetaNetX MNXR27720

98. 8-methyl-trans-non-2-enoyl-ACPNAD+ oxidoreductase (A-specific), EC 1.3.1.9
   8-methyl-trans-non-2-enoyl-ACP + H+ + NADH -> 8-methyl-nonanoyl-ACP + NAD+  (cytosol)
   Genes: ACIN5087_RS11645
   MetaNetX MNXR27721

99. 3-hydroxyacyl-CoA dehydratase (3-hydroxyisobutyryl-CoA), EC 4.2.1.17
   2-Methylprop-2-enoyl-CoA + H2O -> (S)-3-Hydroxyisobutyryl-CoA  (cytosol)
   Genes: ACIN5087_RS08015 or ACIN5087_RS13350 or ACIN5087_RS14545 or ACIN5087_RS12535 or ACIN5087_RS12000 or ACIN5087_RS10615
   MetaNetX MNXR32870

100. 2-Methylprop-2-enoyl-CoA (2-Methylbut-2-enoyl-CoA), EC 4.2.1.17
   2-methylcrotonoyl-CoA(4-) + H2O <-> (2S,3S)-3-hydroxy-2-methylbutanoyl-CoA(4-)  (cytosol)
   Genes: (ACIN5087_RS10615 or ACIN5087_RS14545 or ACIN5087_RS12535 or ACIN5087_RS12000 or ACIN5087_RS13350 or ACIN5087_RS08015) or ACIN5087_RS09780
   MetaNetX MNXR1873

101. 3-hydroxyacyl-CoA dehydrogenase (2-Methylacetoacetyl-CoA), EC 1.1.1.35
   (2S,3S)-3-hydroxy-2-methylbutanoyl-CoA(4-) + NAD+ <-> 2-methylacetoacetyl-CoA(4-) + H+ + NADH  (cytosol)
   Genes: (ACIN5087_RS10615 or ACIN5087_RS08040 or ACIN5087_RS19225 or ACIN5087_RS09780 or ACIN5087_RS06995) and ACIN5087_RS09780
   MetaNetX MNXR2909

102. Fatty-Acid- Coenzyme A Ligase (Tetradecanoate), EC 6.2.1.3
   ATP + CoA + tetradecanoate (n-C14:0) -> AMP + Diphosphate + Tetradecanoyl-CoA (n-C14:0CoA)  (cytosol)
   Genes: ACIN5087_RS14940 or ACIN5087_RS06850 or ACIN5087_RS08140 or ACIN5087_RS11075

103. C160 Fatty Acid Activation, EC 6.2.1.3
   ATP + CoA + Hexadecanoate (n-C16:0) -> AMP + Palmitoyl-CoA (n-C16:0CoA) + Diphosphate  (cytosol)
   Genes: ACIN5087_RS14940 or ACIN5087_RS06850 or ACIN5087_RS11075 or ACIN5087_RS08140

104. Fatty-Acid- Coenzyme A Ligase (Hexadecenoate)
   ATP + CoA + Hexadecenoate (n-C16:1) <-> AMP + Hexadecenoyl-CoA (n-C16:1CoA) + Diphosphate  (cytosol)
   Genes: ACIN5087_RS11075 or ACIN5087_RS08140 or ACIN5087_RS06850 or ACIN5087_RS14940
   MetaNetX MNXR99156

105. C180 Fatty Acid Activation, EC 6.2.1.3
   ATP + CoA + octadecanoate (n-C18:0) -> AMP + Diphosphate + Stearoyl-CoA (n-C18:0CoA)  (cytosol)
   Genes: ACIN5087_RS08140 or ACIN5087_RS11075 or ACIN5087_RS14940 or ACIN5087_RS06850

106. C181 Fatty Acid Activation, EC 6.2.1.3
   ATP + CoA + octadecenoate (n-C18:1) -> AMP + Octadecenoyl-CoA (n-C18:1CoA) + Diphosphate  (cytosol)
   Genes: ACIN5087_RS06850 or ACIN5087_RS14940 or ACIN5087_RS08140 or ACIN5087_RS11075

107. fatty-acid--CoA ligase (ANTEISO15), EC 6.2.1.3
   ATP + CoA + Fatty acid (Anteiso-C15:0) <-> fa4coa,Anteiso-C15:0 CoA Anteisopentadecanoyl-CoA + AMP + Diphosphate  (cytosol)
   Genes: ACIN5087_RS11075 or ACIN5087_RS08140 or ACIN5087_RS06850 or ACIN5087_RS14940
   MetaNetX MNXR27602

108. fatty-acid--CoA ligase (ANTEISO17), EC 6.2.1.3
   ATP + CoA + Fatty acid (Anteiso-C17:0) <-> fa12coa,Anteiso-C17:0 CoA Anteisoheptadecanoyl-CoA + AMP + Diphosphate  (cytosol)
   Genes: ACIN5087_RS08140 or ACIN5087_RS11075 or ACIN5087_RS14940 or ACIN5087_RS06850
   MetaNetX MNXR27605

109. fatty-acid--CoA ligase (ISO14), EC 6.2.1.3
   ATP + CoA + Fatty acid (Iso-C14:0) <-> AMP + fa1coa,Iso-C14:0 CoA Isotetradecanoyl-CoA + Diphosphate  (cytosol)
   Genes: ACIN5087_RS06850 or ACIN5087_RS14940 or ACIN5087_RS08140 or ACIN5087_RS11075
   MetaNetX MNXR27601

110. fatty-acid--CoA ligase (ISO15), EC 6.2.1.3
   ATP + CoA + Fatty acid (Iso-C15:0) <-> AMP + fa3coa,Iso-C15:0 CoA Isopentadecanoyl-CoA + Diphosphate  (cytosol)
   Genes: ACIN5087_RS08140 or ACIN5087_RS11075 or ACIN5087_RS06850 or ACIN5087_RS14940
   MetaNetX MNXR27603

111. fatty-acid--CoA ligase (ISO16), EC 6.2.1.3
   ATP + CoA + Fatty acid (iso-C16:0) <-> AMP + fa6coa,Iso-C16:0 CoA Isohexadecanoyl-CoA + Diphosphate  (cytosol)
   Genes: ACIN5087_RS11075 or ACIN5087_RS08140 or ACIN5087_RS14940 or ACIN5087_RS06850
   MetaNetX MNXR27604

112. fatty-acid--CoA ligase (ISO17), EC 6.2.1.3
   ATP + CoA + Fatty acid (Iso-C17:0) <-> AMP + fa11coa, Iso-C17:0 CoA Isoheptadecanoyl-CoA + Diphosphate  (cytosol)
   Genes: ACIN5087_RS14940 or ACIN5087_RS06850 or ACIN5087_RS11075 or ACIN5087_RS08140
   MetaNetX MNXR27606

113. 3-hydroxyacyl-CoA dehydrogenase (acetoacetyl-CoA), EC 1.1.1.35
   Acetoacetyl-CoA + H+ + NADH <-> (S)-3-hydroxybutanoyl-CoA(4-) + NAD+  (cytosol)
   Genes: ACIN5087_RS09780 and (ACIN5087_RS10615 or ACIN5087_RS06995 or ACIN5087_RS09780 or ACIN5087_RS19225 or ACIN5087_RS08040)
   MetaNetX MNXR2899

114. 3-hydroxyacyl-CoA dehydratase (3-hydroxybutanoyl-CoA), EC 4.2.1.17
   (S)-3-hydroxybutanoyl-CoA(4-) <-> crotonoyl-CoA(4-) + H2O  (cytosol)
   Genes: ACIN5087_RS08015 or ACIN5087_RS13350 or ACIN5087_RS14545 or ACIN5087_RS12000 or ACIN5087_RS12535 or ACIN5087_RS10615
   MetaNetX MNXR1863

115. 3-hydroxyacyl-CoA dehydrogenase (3-oxohexanoyl-CoA), EC 1.1.1.35
   3-Oxohexanoyl-CoA + H+ + NADH <-> (S)-3-Hydroxyhexanoyl-CoA + NAD+  (cytosol)
   Genes: ACIN5087_RS09780 and (ACIN5087_RS19225 or ACIN5087_RS08040 or ACIN5087_RS06995 or ACIN5087_RS09780 or ACIN5087_RS10615)
   MetaNetX MNXR2901

116. 3-hydroxyacyl-CoA dehydrogenase (3-oxooctanoyl-CoA), EC 1.1.1.35
   3-Oxooctanoyl-CoA + H+ + NADH <-> (S)-3-Hydroxyoctanoyl-CoA + NAD+  (cytosol)
   Genes: (ACIN5087_RS10615 or ACIN5087_RS09780 or ACIN5087_RS06995 or ACIN5087_RS08040 or ACIN5087_RS19225) and ACIN5087_RS09780
   MetaNetX MNXR2902

117. 3-hydroxyacyl-CoA dehydratase (3-hydroxyoctanoyl-CoA), EC 4.2.1.17
   (S)-3-Hydroxyoctanoyl-CoA <-> H2O + trans-Oct-2-enoyl-CoA  (cytosol)
   Genes: ACIN5087_RS08015 or ACIN5087_RS13350 or ACIN5087_RS12000 or ACIN5087_RS14545 or ACIN5087_RS12535 or ACIN5087_RS10615
   MetaNetX MNXR1867

118. acyl-CoA dehydrogenase (octanoyl-CoA), reversed, EC 1.3.8.7, 1.3.8.8
   H+ + NADH + trans-Oct-2-enoyl-CoA -> NAD+ + Octanoyl-CoA (n-C8:0CoA)  (cytosol)
   Genes: ACIN5087_RS13790 or ACIN5087_RS21305 or ACIN5087_RS06750 or ACIN5087_RS21035 or ACIN5087_RS08545
   MetaNetX MNXR415

119. 3-hydroxyacyl-CoA dehydrogenase (3-oxodecanoyl-CoA), EC 1.1.1.35
   3-Oxodecanoyl-CoA + H+ + NADH <-> (S)-3-Hydroxydecanoyl-CoA + NAD+  (cytosol)
   Genes: (ACIN5087_RS10615 or ACIN5087_RS06995 or ACIN5087_RS09780 or ACIN5087_RS19225 or ACIN5087_RS08040) and ACIN5087_RS09780
   MetaNetX MNXR2903

120. 3-hydroxyacyl-CoA dehydratase (3-hydroxydecanoyl-CoA), EC 4.2.1.17
   (S)-3-Hydroxydecanoyl-CoA <-> trans-Dec-2-enoyl-CoA + H2O  (cytosol)
   Genes: ACIN5087_RS10615 or ACIN5087_RS12000 or ACIN5087_RS14545 or ACIN5087_RS12535 or ACIN5087_RS13350 or ACIN5087_RS08015
   MetaNetX MNXR1868

121. acyl-CoA dehydrogenase (decanoyl-CoA), reversed, EC 1.3.8.7, 1.3.8.8
   trans-Dec-2-enoyl-CoA + H+ + NADH -> Decanoyl-CoA (n-C10:0CoA) + NAD+  (cytosol)
   Genes: ACIN5087_RS21305 or ACIN5087_RS13790 or ACIN5087_RS08545 or ACIN5087_RS21035 or ACIN5087_RS06750
   MetaNetX MNXR417

122. 3-hydroxyacyl-CoA dehydrogenase (3-oxododecanoyl-CoA), EC 1.1.1.35
   3-Oxododecanoyl-CoA + H+ + NADH <-> (S)-3-Hydroxydodecanoyl-CoA + NAD+  (cytosol)
   Genes: ACIN5087_RS09780 and (ACIN5087_RS09780 or ACIN5087_RS06995 or ACIN5087_RS08040 or ACIN5087_RS19225 or ACIN5087_RS10615)
   MetaNetX MNXR2904

123. 3-hydroxyacyl-CoA dehydratase (3-hydroxydodecanoyl-CoA), EC 4.2.1.17
   (S)-3-Hydroxydodecanoyl-CoA <-> trans-Dodec-2-enoyl-CoA + H2O  (cytosol)
   Genes: ACIN5087_RS13350 or ACIN5087_RS08015 or ACIN5087_RS10615 or ACIN5087_RS12000 or ACIN5087_RS14545 or ACIN5087_RS12535
   MetaNetX MNXR1869

124. acyl-CoA dehydrogenase (dodecanoyl-CoA), reversed, EC 1.3.8.7, 1.3.8.8
   trans-Dodec-2-enoyl-CoA + H+ + NADH -> Dodecanoyl-CoA (n-C12:0CoA) + NAD+  (cytosol)
   Genes: ACIN5087_RS21035 or ACIN5087_RS06750 or ACIN5087_RS08545 or ACIN5087_RS21305 or ACIN5087_RS13790
   MetaNetX MNXR419

125. 3-hydroxyacyl-CoA dehydrogenase (3-oxotetradecanoyl-CoA), EC 1.1.1.35
   3-Oxotetradecanoyl-CoA + H+ + NADH <-> (S)-3-Hydroxytetradecanoyl-CoA + NAD+  (cytosol)
   Genes: ACIN5087_RS09780 and (ACIN5087_RS10615 or ACIN5087_RS09780 or ACIN5087_RS06995 or ACIN5087_RS08040 or ACIN5087_RS19225)
   MetaNetX MNXR2905

126. 3-hydroxyacyl-CoA dehydratase (3-hydroxytetradecanoyl-CoA), EC 4.2.1.17
   (S)-3-Hydroxytetradecanoyl-CoA <-> H2O + trans-Tetradec-2-enoyl-CoA  (cytosol)
   Genes: ACIN5087_RS10615 or ACIN5087_RS12535 or ACIN5087_RS14545 or ACIN5087_RS12000 or ACIN5087_RS13350 or ACIN5087_RS08015
   MetaNetX MNXR1870

127. acyl-CoA dehydrogenase (tetradecanoyl-CoA), reversed, EC 1.3.8.7, 1.3.8.8
   H+ + NADH + trans-Tetradec-2-enoyl-CoA -> NAD+ + Tetradecanoyl-CoA (n-C14:0CoA)  (cytosol)
   Genes: ACIN5087_RS13790 or ACIN5087_RS21305 or ACIN5087_RS08545 or ACIN5087_RS21035 or ACIN5087_RS06750
   MetaNetX MNXR421

128. 3-hydroxyacyl-CoA dehydrogenase (3-oxohexadecanoyl-CoA), EC 1.1.1.35
   3-oxopalmitoyl-CoA(4-) + H+ + NADH <-> (S)-3-Hydroxyhexadecanoyl-CoA + NAD+  (cytosol)
   Genes: ACIN5087_RS09780 and (ACIN5087_RS08040 or ACIN5087_RS19225 or ACIN5087_RS09780 or ACIN5087_RS06995 or ACIN5087_RS10615)
   MetaNetX MNXR2906

129. 3-hydroxyacyl-CoA dehydratase (3-hydroxyhexadecanoyl-CoA), EC 4.2.1.17
   (S)-3-Hydroxyhexadecanoyl-CoA <-> H2O + trans-Hexadec-2-enoyl-CoA  (cytosol)
   Genes: ACIN5087_RS08015 or ACIN5087_RS13350 or ACIN5087_RS14545 or ACIN5087_RS12000 or ACIN5087_RS12535 or ACIN5087_RS10615
   MetaNetX MNXR1871

130. acyl-CoA dehydrogenase (hexadecanoyl-CoA), irreversible, EC 1.3.8.7, 1.3.8.8
   H+ + trans-Hexadec-2-enoyl-CoA + NADH -> NAD+ + Palmitoyl-CoA (n-C16:0CoA)  (cytosol)
   Genes: ACIN5087_RS21305 or ACIN5087_RS13790 or ACIN5087_RS21035 or ACIN5087_RS06750 or ACIN5087_RS08545
   MetaNetX MNXR423

131. 3-hydroxyadipyl-CoA dehydrogenase (NADH), EC 1.1.1.35
   (3S)-3-Hydroxyadipyl-CoA + NAD+ -> H+ + NADH + 3-Oxoadipyl-CoA  (cytosol)
   Genes: ACIN5087_RS09780 and (ACIN5087_RS10615 or ACIN5087_RS08040 or ACIN5087_RS19225 or ACIN5087_RS09780 or ACIN5087_RS06995)
   MetaNetX MNXR60328

Genes: ACIN5087_RS09175, ACIN5087_RS14965, ACIN5087_RS13855, ACIN5087_RS14515, ACIN5087_RS14450, ACIN5087_RS15805, ACIN5087_RS07355, ACIN5087_RS12640, ACIN5087_RS09380, ACIN5087_RS13790, ACIN5087_RS21305, ACIN5087_RS06750, ACIN5087_RS21035, ACIN5087_RS08545, ACIN5087_RS11645, ACIN5087_RS08015, ACIN5087_RS13350, ACIN5087_RS14545, ACIN5087_RS12000, ACIN5087_RS12535, ACIN5087_RS10615, ACIN5087_RS09780, ACIN5087_RS14940, ACIN5087_RS06850, ACIN5087_RS08140, ACIN5087_RS11075, ACIN5087_RS06995, ACIN5087_RS19225, ACIN5087_RS08040